Lysine degradation in Chlamydophila felis (strain Fe/C-56)
Subsystem of Path2Models BMID000000140847, a genome-scale metabolic model of Chlamydophila felis (strain Fe/C-56). It holds 2 reactions and 3 genes.
The model assigns no subsystems; reactions are grouped by the KEGG pathway of their KEGG reaction, so a group may be only a fragment of its pathway. Arrows are two-way because the pipeline did not curate directions.

- 2 H(+) + 2-oxoadipate(2-) + Enzyme N6-(lipoyl)lysine <=> CO(2) + [Dihydrolipoyllysine-residue succinyltransferase] S-glutaryldihydrolipoyllysine in the intracellular. 2-Oxoadipate:lipoamde 2-oxidoreductase(decarboxylating and acceptor-succinylating) (EC 1.2.4.2), encoded by CF0587.
- dihydrolipoylprotein + glutaryl-CoA(5-) <=> CoA + [Dihydrolipoyllysine-residue succinyltransferase] S-glutaryldihydrolipoyllysine in the intracellular. Glutaryl-CoA:dihydrolipoamide S-succinyltransferase (EC 2.3.1.61), encoded by CF0586 or CF0789.